Butanoate metabolism in Streptococcus mutans UA159
Subsystem of AGORA2 Streptococcus mutans UA159, a genome-scale metabolic model of Streptococcus mutans UA159, version 2.01. It holds 5 reactions and 9 genes.

1. acetolactate decarboxylase, EC 4.1.1.5
   (S)-2-Acetolactate + H+ => (R)-Acetoin + CO2  (cytosol)
   Genes: NP_721804.1 or SMU_1451

2. acetoin dehydrogenase complex, EC 2.3.1.190
   (R)-Acetoin + CoA + NAD+ <=> Acetaldehyde + Acetyl-CoA + H+ + NADH  (cytosol)
   Genes: SMU_128 and SMU_127 and SMU_130 and SMU_129

3. R R butanediol dehydrogenase, EC 1.1.1.4
   R R 2 3 Butanediol + NAD+ <=> (R)-Acetoin + H+ + NADH  (cytosol)
   Genes: SMU_1322

4. acyl-CoA dehydrogenase (butanoyl-CoA), EC 1.3.8.1
   crotonoyl-CoA(4-) + H+ + NADH <=> Butanoyl-CoA + NAD+  (cytosol)
   Genes: SMU_962

5. succinate-semialdehyde dehydrogenase (NAD), reversible, EC 1.2.1.16, 1.2.1.24
   H2O + NAD+ + Succinic semialdehyde <=> 2 H+ + NADH + Succinate  (cytosol)
   Genes: SMU_2127

Genes: NP_721804.1, SMU_1451, SMU_962, SMU_128, SMU_127, SMU_130, SMU_129, SMU_1322, SMU_2127